One subsystem of AGORA 1.03 Agrobacterium tumefaciens F2, a genome-scale metabolic model of Agrobacterium tumefaciens F2: 15 reactions and 18 genes.

reaction | equation | compartment | EC | gene rule | PMID
L-fucose isomerase | L-fucose ⇌ L-fuculose | cytosol | 5.3.1.3 | - | -
L-fuculokinase | ATP + L-fuculose → ADP + L-Fuculose 1-phosphate + H+ | cytosol | 2.7.1.51 | - | -
L-fuculose 1-phosphate aldolase | L-Fuculose 1-phosphate ⇌ Dihydroxyacetone phosphate + (S)-lactaldehyde | cytosol | 4.1.2.17 | - | -
Rhamnulose-1-phosphate aldolase | L-Rhamnulose 1-phosphate ⇌ Dihydroxyacetone phosphate + (S)-lactaldehyde | cytosol | 4.1.2.19 | g.23531.CDS.3947 and g.23531.CDS.3947 | -
Hexokinase (D-Mannose:ATP) | ATP + D-Mannose → ADP + H+ + D-Mannose 6-phosphate | cytosol | 2.7.1.1, 2.7.1.7 | - | -
Mannose-6-Phosphate Isomerase | D-Mannose 6-phosphate ⇌ D-Fructose 6-phosphate | cytosol | 5.3.1.8 | g.23531.CDS.4541 or g.23531.CDS.4077 | -
Phosphomannomutase | D-Mannose 1-phosphate ⇌ D-Mannose 6-phosphate | cytosol | 5.4.2.8 | g.23531.CDS.3032 or g.23531.CDS.105 | -
Mannose-1-Phosphate Guanylyltransferase (GDP) | GDP + H+ + D-Mannose 1-phosphate → GDP-alpha-D-mannose(2-) + phosphate | cytosol | 2.7.7.22 | (g.23531.CDS.4521 or g.23531.CDS.4093) or (g.23531.CDS.4093 or g.23531.CDS.4521) | -
D-mannitol dehydrogenase | D-Mannitol + NAD+ ⇌ D-Fructose + H+ + NADH | cytosol | - | g.23531.CDS.3114 | -
Hexokinase (D-Fructose:ATP) | ATP + D-Fructose → ADP + D-Fructose 6-phosphate + H+ | cytosol | 2.7.1.1, 2.7.1.4 | g.23531.CDS.4135 or g.23531.CDS.1249 or g.23531.CDS.52 or g.23531.CDS.180 | -
Ketohexokinase | ATP + D-Fructose → ADP + D-Fructose 1-phosphate + H+ | cytosol | 2.7.1.3 | g.23531.CDS.69 | -
xylose isomerase | D-glucose ⇌ D-Fructose | cytosol | 5.3.1.5 | g.23531.CDS.3191 or g.23531.CDS.1268 | -
L-rhamnose isomerase | L-Rhamnose ⇌ L-Rhamnulose | cytosol | 5.3.1.14 | g.23531.CDS.4114 or g.23531.CDS.4114 | -
rhamnulokinase | ATP + L-Rhamnulose → ADP + H+ + L-Rhamnulose 1-phosphate | cytosol | 2.7.1.5 | - | -
D-Sorbitol Dehydrogenase (D-Fructose Producing) | NAD+ + D-glucitol → D-Fructose + H+ + NADH | cytosol | 1.1.1.14, 1.1.1.15 | g.23531.CDS.4748 or g.23531.CDS.4251 | -

Genes: g.23531.CDS.4135, g.23531.CDS.1249, g.23531.CDS.52, g.23531.CDS.180, g.23531.CDS.69, g.23531.CDS.4521, g.23531.CDS.4093, g.23531.CDS.4541, g.23531.CDS.4077, g.23531.CDS.3114, g.23531.CDS.3032, g.23531.CDS.105, g.23531.CDS.4114, g.23531.CDS.3947, g.23531.CDS.4748, g.23531.CDS.4251, g.23531.CDS.3191, g.23531.CDS.1268

Subsystem: Fructose and mannose metabolism